A KEGG organism pathway
Organism: Campylobacter jejuni subsp. jejuni PT14 (Prokaryotes > Bacteria > Campylobacterota > Campylobacter)
Genes are placed on KEGG's reference pathway by orthology. The organism may not use every step.

Reactions:
3-Hydroxyanthranilate => Cinnavalininate. 2 3-Hydroxyanthranilate + 4 Oxygen <=> Cinnavalininate + 2 Superoxide + 2 Hydrogen peroxide + 2 H+ (R02670, EC 1.11.1.6). Catalysed by catalase: A911_06730.
3-Indoleacetonitrile => Indole-3-acetate. 3-Indoleacetonitrile + 2 H2O <=> Indole-3-acetate + Ammonia (R03093, EC 3.5.5.1). Catalysed by nitrilase: A911_05110.

This pathway is Tryptophan metabolism - Campylobacter jejuni subsp. jejuni PT14.
KEGG pathway cjp00380
Class: Metabolism > Amino acid metabolism
